Mycobacterium tuberculosis H37Rv (matthiaskoenig/cy3sbml): Porphyrin Metabolism
Organism: Mycobacterium tuberculosis H37Rv
26 reactions and 22 genes.

- Iron(II) mycobactin T + Sirohydrochlorin → 3 H+ + Mycobactin T + Siroheme in the cytosol. SHCHF3, no gene assigned.
- Fe2+ + Sirohydrochlorin → 3 H+ + Siroheme in the cytosol. Sirohydrochlorin ferrochelatase (EC 4.99.1.4), encoded by cysG [Rv2847c].
- 4 H+ + Uroporphyrinogen I → 4 CO2 + Coproporphyrinogen I in the cytosol. Uroporphyrinogen decarboxylase (uroporphyrinogen I) (EC 4.1.1.37), encoded by hemE [Rv2678c].
- L-Glutamate 1-semialdehyde → 5-Amino-4-oxopentanoate in the cytosol. Glutamate-1-semialdehyde aminotransferase (EC 5.4.3.8), encoded by hemL [Rv0524].
- 2 5-Amino-4-oxopentanoate → 2 H2O + H+ + Porphobilinogen in the cytosol. Porphobilinogen synthase (EC 4.2.1.24), encoded by hemB [Rv0512].
- H2O + 4 Porphobilinogen → Hydroxymethylbilane + 4 Ammonium in the cytosol. Hydroxymethylbilane synthase (EC 2.5.1.61, 4.3.1.8), encoded by hemC [Rv0510].
- Hydroxymethylbilane → H2O + Uroporphyrinogen III in the cytosol. Uroporphyrinogen-III synthase (EC 4.2.1.75), encoded by hemD [Rv0511].
- 4 H+ + Uroporphyrinogen III → 4 CO2 + Coproporphyrinogen III in the cytosol. Uroporphyrinogen decarboxylase (uroporphyrinogen III) (EC 4.1.1.37), encoded by hemE [Rv2678c].
- Coproporphyrinogen III + 2 H+ + O2 → 2 CO2 + 2 H2O + Protoporphyrinogen IX in the cytosol. Coproporphyrinogen oxidase (O2 required) (EC 1.3.3.3), encoded by hemN [Rv2388c].
- 1.5 O2 + Protoporphyrinogen IX → 3 H2O + Protoporphyrin in the cytosol. Protoporphyrinogen oxidase (aerobic) (EC 1.3.3.4), encoded by hemY [Rv2677c].
- Iron(II) mycobactin T + Protoporphyrin → 2 H+ + Mycobactin T + Protoheme in the cytosol. FCLT2, no gene assigned.
- Fe2+ + Protoporphyrin → 2 H+ + Protoheme in the cytosol. Ferrochelatase (EC 4.99.1.1), encoded by hemZ [Rv1485].
- 2 S-Adenosyl-L-methionine + Uroporphyrinogen III → 2 S-Adenosyl-L-homocysteine + Dihydrosirohydrochlorin + H+ in the cytosol. Uroporphyrinogen methyltransferase (EC 2.1.1.107), encoded by cysG [Rv2847c].
- Cobalt-precorrin 6 + H+ + Nicotinamide adenine dinucleotide phosphate - reduced → Cobalt-dihydro-precorrin 6 + Nicotinamide adenine dinucleotide phosphate in the cytosol. Precorrin-6A reductase (EC 1.3.1.54), encoded by cobK [Rv2070c].
- 2 S-Adenosyl-L-methionine + Cobalt-dihydro-precorrin 6 → 2 S-Adenosyl-L-homocysteine + CO2 + Cobalt-precorrin 8 + H+ in the cytosol. Precorrin-6Y C5,15-methyltransferase (decarboxylating) (EC 2.1.1.132), encoded by cobL [Rv2072c].
- Cobalt-precorrin 8 ⇌ Cobyrinate in the cytosol. Precorrin-8X methylmutase (EC 5.4.99.60), encoded by cobH [Rv2065].
- S-Adenosyl-L-methionine + Cobalt-precorrin 2 → S-Adenosyl-L-homocysteine + Cobalt-precorrin 3 + H+ in the cytosol. Precorrin-2 C20-methyltransferase (EC 2.1.1.151), encoded by cobIJ [Rv2066].
- S-Adenosyl-L-methionine + Cobalt-precorrin 3 → S-Adenosyl-L-homocysteine + Cobalt-precorrin 4 in the cytosol. Precorrin-3B C17-methyltransferase (EC 2.1.1.131), encoded by cobIJ [Rv2066].
- S-Adenosyl-L-methionine + Cobalt-precorrin 4 → S-Adenosyl-L-homocysteine + Cobalt-precorrin 5 + H+ in the cytosol. Precorrin-4 C11-methyltransferase (EC 2.1.1.133), encoded by cobM [Rv2071c].
- ATP + Co2+ + H2O + Hydrogenobyrinate a,c diamide → ADP + Cob(II)yrinate a,c diamide + 2 H+ + Phosphate in the cytosol. Cobaltochelatase (EC 6.6.1.2), encoded by cobN [Rv2062c].
- ATP + Cob(I)alamin + H+ ⇌ Adenosylcobalamin + Inorganic triphosphate in the cytosol. Cob(I)alamin adenosyltransferase (EC 2.5.1.17), encoded by cobO [Rv2849c].
- ATP + Cobinamide + H+ ⇌ Adenosyl cobinamide + Inorganic triphosphate in the cytosol. Cobinamide adenyltransferase (EC 2.5.1.17), encoded by cobO [Rv2849c].
- Adenosyl cobinamide + ATP → Adenosyl cobinamide phosphate + ADP + H+ in the cytosol. Adenosyl cobinamide kinase (EC 2.7.1.156), encoded by cobU [Rv0254c].
- Adenosine-GDP-cobinamide + N1-(alpha-D-ribosyl)-5,6-dimethylbenzimidazole → Adenosylcobalamin + GMP + H+ in the cytosol. Adenosylcobalamin 5'-phosphate synthase (EC 2.7.8.26), encoded by cobS [Rv2208].
- Adenosyl cobyrinate diamide + 4 ATP + 4 L-Glutamine + 4 H2O → Adenosyl-cobyric acid + 4 ADP + 4 L-Glutamate + 4 H+ + 4 Phosphate in the cytosol. Adenosylcobyric acid synthase (glutamine-hydrolysing) (EC 6.3.5.10), encoded by cobB [Rv2848c] or (cobQ1 [Rv0255c] and cobQ2 [Rv3713]).
- Adenosyl-cobyric acid + D-1-Aminopropan-2-ol O-phosphate + ATP → Adenosyl cobinamide phosphate + ADP + H+ + Phosphate in the cytosol. Adenosylcobinamide-phosphate synthase (EC 6.3.1.10), encoded by cobU [Rv0254c] or cobD [Rv2236c].